Pathway: Xylene degradation - Arthrobacter sp. ATA002
KEGG pathway arta00622
Organism: Arthrobacter sp. ATA002 (Prokaryotes > Bacteria > Actinomycetota > Arthrobacter)
The steps and any description are KEGG's general ones. This genome's genes are matched to them by orthology.
Only part of this genome's gene assignments is listed here.
Class: Metabolism > Xenobiotics biodegradation and metabolism

## Reactions
- 4-Hydroxy-2-oxopentanoate => Pyruvate + Acetaldehyde. Acetaldehyde + Pyruvate <=> 4-Hydroxy-2-oxopentanoate (R00750, EC 4.1.3.39). Catalysed by 4-hydroxy 2-oxovalerate aldolase: dmpG (OL239_16060).
